A KEGG organism pathway
Organism: Bacillus amyloliquefaciens CC178 (Prokaryotes > Bacteria > Bacilli > Bacillus)
Derived from the reference map by orthology, which does not show that the pathway is active here.
Only part of this genome's gene assignments is listed here.

Reactions
- L-Tyrosine <=> 3-(4-Hydroxyphenyl)pyruvate. L-Tyrosine + 2-Oxoglutarate <=> 3-(4-Hydroxyphenyl)pyruvate + L-Glutamate (R00734, EC 2.6.1.1, 2.6.1.9). Catalysed by aspartate aminotransferase: U471_21160; histidinol-phosphate aminotransferase: U471_21440; aspartate aminotransferase: U471_09630.
- Prephenate => 3-(4-Hydroxyphenyl)pyruvate. Prephenate + NAD+ <=> 3-(4-Hydroxyphenyl)pyruvate + CO2 + NADH + H+ (R01728, EC 1.3.1.12). Catalysed by prephenate dehydrogenase: U471_21430.

Name of this pathway: Novobiocin biosynthesis - Bacillus amyloliquefaciens CC178
KEGG pathway bamc00401
Class: Metabolism > Biosynthesis of other secondary metabolites
